One subsystem of Tdel_harm (saranicolesousa/S4WC), a genome-scale metabolic model of an organism or community that the file does not name: 7 reactions and 11 genes.
The model file names no subsystems; reactions are grouped by the subsystem or pathway that their identifiers have in BiGG, VMH, KEGG or MetaCyc, so a group may be only a fragment of its pathway.

reaction | equation | compartment | EC | gene rule | PMID
NADH:ferricytochrome-b5 oxidoreductase (1.6.2.2) | 2 ferricytochrome b5 + NADH(2-) <-> 2 ferrocytochrome b5 + H+ + NAD(1-) | cytosol | 1.6.2.2 | CCE90160 or CCE92614 | -
ATP:D-glucosamine 6-phosphotransferase (2.7.1.1|2.7.1.8) | ATP(4-) + D-glucosamine(1+) -> ADP(3-) + alpha-D-glucosamine 6-phosphate + H+ | cytosol | 2.7.1.1, 2.7.1.8 | CCE91559 or CCE92233 | -
acetyl-CoA:D-glucosamine-6-phosphate N-acetyltransferase (2.3.1.4) | acetyl-CoA(4-) + alpha-D-glucosamine 6-phosphate <-> N-acetyl-D-glucosamine 6-phosphate + coenzyme A(4-) + H+ | cytosol | 2.3.1.4 | CCE90973 | -
N-Acetyl-D-glucosamine 1-phosphate 1.6-phosphomutase (5.4.2.3) | N-acetyl-D-glucosamine 6-phosphate <-> N-acetyl-alpha-D-glucosamine 1-phosphate(2-) | cytosol | 5.4.2.3 | CCE93827 | -
UTP:N-acetyl-D-glucosamine-1-phosphate uridylyltransferase (2.7.7.23) | N-acetyl-alpha-D-glucosamine 1-phosphate(2-) + H+ + UTP(4-) -> diphosphate(3-) + UDP-N-acetyl-alpha-D-glucosamine(2-) | cytosol | 2.7.7.23 | CCE93645 | -
UDP-N-acetyl-D-glucosamine:chitin 4-beta-N-acetylglucosaminyl-transferase (2.4.1.16) | UDP-N-acetyl-alpha-D-glucosamine(2-) -> Chitin monomer + H+ + UDP(3-) | cytosol | 2.4.1.16 | CCE91986 | -
Chitin amidohydrolase (3.5.1.41) | Chitin monomer + H2O -> acetate + chitosan + H+ | cytosol | 3.5.1.41 | CCE91908 or CCE90297 or CCE90138 | -

Subsystem: Amino sugar and nucleotide sugar metabolism